Xylene degradation in Anaerobutyricum hallii DSM 3353
Subsystem of Eubacterium_hallii_DSM_3353_SEED_model (Waschina/gapseqEval), a genome-scale metabolic model of Anaerobutyricum hallii DSM 3353. It holds 3 reactions and 2 genes.
The model file names no subsystems; reactions are grouped by the subsystem or pathway that their identifiers have in BiGG, VMH, KEGG or MetaCyc, so a group may be only a fragment of its pathway.

1. 2-Hydroxy-6-oxo-7-methylocta-2,4-dienoate acylhydrolase, EC 3.7.1.-
   H2O + 2-Hydroxy-6-oxo-7-methylocta-2,4-dienoate <=> H+ + Oxopent-4-enoate + Isobutyrate  (cytosol_0)
   Genes: fig|411469.11.peg.2929

2. 2-hydroxymuconic semi-aldehyde (m-xylene), EC 3.7.1.-
   Acetate + H+ + Oxopent-4-enoate <=> H2O + 2-Hydroxy-6-oxo-hept-2,4-dienoate  (cytosol_0)
   Genes: fig|411469.11.peg.2929

3. propanal NAD plus oxidoreductase CoA acylating, EC 1.2.1.-, 1.2.1.87
   NAD + CoA + Propanal <=> NADH + H+ + Propionyl-CoA  (cytosol_0)
   Genes: fig|411469.11.peg.2742

Genes: fig|411469.11.peg.2929, fig|411469.11.peg.2742